Metabolic pathways - Polynucleobacter asymbioticus (part 5 of 6)
KEGG pathway pnu01100
Organism: Polynucleobacter asymbioticus (Prokaryotes > Bacteria > Betaproteobacteria > Polynucleobacter)
Genes are placed on KEGG's reference pathway by orthology. The organism may not use every step.

[Further reactions]
- 7,8-Dihydroneopterin 3'-triphosphate <=> 6-Pyruvoyltetrahydropterin. 7,8-Dihydroneopterin 3'-triphosphate <=> 6-Pyruvoyltetrahydropterin + Triphosphate (R04286, EC 4.2.3.12). Catalysed by 6-pyruvoyltetrahydropterin/6-carboxytetrahydropterin synthase: Pnuc_1417.
- Ammonia <=> L-Glutamine. ATP + L-Glutamate + Ammonia <=> ADP + Orthophosphate + L-Glutamine (R00253, EC 6.3.1.2). Catalysed by glutamine synthetase: Pnuc_1255.
- (2R)-3-Sulfolactate <=> 3-Sulfopyruvate. (2R)-3-Sulfolactate + NAD+ <=> 3-Sulfopyruvate + NADH + H+ (R07136, EC 1.1.1.37). Catalysed by malate dehydrogenase: Pnuc_0756.
- 3-Oxopropanoate <=> Acetyl-CoA. 3-Oxopropanoate + CoA + NAD+ <=> Acetyl-CoA + CO2 + NADH + H+ (R00705, EC 1.2.1.18, 1.2.1.27). Catalysed by malonate-semialdehyde dehydrogenase (acetylating) / methylmalonate-semialdehyde dehydrogenase: Pnuc_1035.
- 3-Oxopropanoate <=> Acetyl-CoA. 3-Oxopropanoate + CoA + NADP+ <=> Acetyl-CoA + CO2 + NADPH + H+ (R00706, EC 1.2.1.18). Catalysed by malonate-semialdehyde dehydrogenase (acetylating) / methylmalonate-semialdehyde dehydrogenase: Pnuc_1035.
- L-Serine <=> Pyruvate. L-Serine <=> Pyruvate + Ammonia (R00220, EC 4.3.1.19). Catalysed by threonine dehydratase: Pnuc_1900.
- 8-Amino-7-(carboxyamino)nonanoate <=> Dethiobiotin. 8-Amino-7-(carboxyamino)nonanoate + ATP <=> Dethiobiotin + ADP + Orthophosphate (R12934, EC 6.3.3.3). Catalysed by dethiobiotin synthetase: Pnuc_0153.
- CDP-4-dehydro-6-deoxy-D-glucose <=> CDP-4-dehydro-3,6-dideoxy-D-glucose. CDP-4-dehydro-3,6-dideoxy-D-glucose + NAD+ + H2O <=> CDP-4-dehydro-6-deoxy-D-glucose + NADH + H+ (R03391, EC 1.17.1.1). Catalysed by CDP-4-dehydro-6-deoxyglucose reductase, E3: Pnuc_1724.
- CDP-4-dehydro-6-deoxy-D-glucose <=> CDP-4-dehydro-3,6-dideoxy-D-glucose. CDP-4-dehydro-3,6-dideoxy-D-glucose + NADP+ + H2O <=> CDP-4-dehydro-6-deoxy-D-glucose + NADPH + H+ (R03392, EC 1.17.1.1). Catalysed by CDP-4-dehydro-6-deoxyglucose reductase, E3: Pnuc_1724.
- L-Histidine <=> Hercynine. L-Histidine + 3 S-Adenosyl-L-methionine + H+ <=> Hercynine + 3 S-Adenosyl-L-homocysteine (R01169, EC 2.1.1.44). Catalysed by L-histidine Nalpha-methyltransferase: Pnuc_1660.
- 1D-myo-Inositol 3-phosphate <=> myo-Inositol. 1D-myo-Inositol 3-phosphate + H2O <=> myo-Inositol + Orthophosphate (R01187, EC 3.1.3.25). Catalysed by myo-inositol-1(or 4)-monophosphatase: Pnuc_0854.
- (S)-Malate <=> Pyruvate + CO2. (S)-Malate + NADP+ <=> Pyruvate + CO2 + NADPH + H+ (R00216, EC 1.1.1.40). Catalysed by malate dehydrogenase (oxaloacetate-decarboxylating)(NADP+): Pnuc_0224.
- Dihydrolipoylprotein <=> Lipoylprotein. Dihydrolipoylprotein + NAD+ <=> Lipoylprotein + NADH + H+ (R03815, EC 1.8.1.4). Catalysed by dihydrolipoyl dehydrogenase: Pnuc_0736, Pnuc_0842.
- (S)-1-Pyrroline-5-carboxylate <=> L-Proline. L-Proline + NAD+ <=> (S)-1-Pyrroline-5-carboxylate + NADH + H+ (R01248, EC 1.5.1.2). Catalysed by pyrroline-5-carboxylate reductase: Pnuc_1785.
- 3-(Methylthio)propanoyl-CoA <=> 3-(Methylthio)acryloyl-CoA. 3-(Methylthio)propanoyl-CoA + Acceptor <=> 3-(Methylthio)acryloyl-CoA + Reduced acceptor (R11130, EC 1.3.99.41). Catalysed by 3-(methylsulfanyl)propanoyl-CoA dehydrogenase: Pnuc_0514.
- Succinate semialdehyde <=> Succinate. Succinate semialdehyde + NAD+ + H2O <=> Succinate + NADH + H+ (R00713, EC 1.2.1.16). Catalysed by succinate-semialdehyde dehydrogenase / glutarate-semialdehyde dehydrogenase: Pnuc_0263.
- Succinate semialdehyde <=> Succinate. Succinate semialdehyde + NADP+ + H2O <=> Succinate + NADPH + H+ (R00714, EC 1.2.1.16, 1.2.1.79). Catalysed by succinate-semialdehyde dehydrogenase / glutarate-semialdehyde dehydrogenase: Pnuc_0263.
- Prephenate <=> L-Arogenate. Oxaloacetate + L-Arogenate <=> L-Aspartate + Prephenate (R01731, EC 2.6.1.57). Catalysed by aromatic-amino-acid transaminase: Pnuc_1496.
- L-Arogenate <=> L-Phenylalanine. L-Arogenate <=> L-Phenylalanine + H2O + CO2 (R00691, EC 4.2.1.51). Catalysed by chorismate mutase / prephenate dehydratase: Pnuc_0495.
- UDP-glucuronate <=> UDP-D-xylose. UDP-glucuronate <=> UDP-D-xylose + CO2 (R01384, EC 4.1.1.35). Catalysed by UDP-glucuronate decarboxylase: Pnuc_0261.
- D-Glucose 1-phosphate <=> D-Glucose 6-phosphate (R08639, EC 5.4.2.2). Catalysed by phosphomannomutase / phosphoglucomutase: Pnuc_1092.
- GDP-4-dehydro-6-deoxy-D-mannose <=> GDP-L-fucose. GDP-L-fucose + NADP+ <=> GDP-4-dehydro-6-deoxy-D-mannose + NADPH + H+ (R05692, EC 1.1.1.271). Catalysed by GDP-L-fucose synthase: Pnuc_0303.
- Hexadecanoic acid <=> Palmitoyl-CoA. ATP + Hexadecanoic acid + CoA <=> AMP + Palmitoyl-CoA + Diphosphate (R01280, EC 6.2.1.3). Catalysed by long-chain-fatty-acid---CoA ligase: Pnuc_0883.
- Ubiquinone + NADH + H+ => Ubiquinol + NAD+. Ubiquinone + NADH + H+ + 4 H+ <=> Ubiquinol + NAD+ + 4 H+ (R11945, EC 7.1.1.2). Catalysed by NADH-quinone oxidoreductase subunit A: Pnuc_1051; NADH-quinone oxidoreductase subunit B: Pnuc_1050; NADH-quinone oxidoreductase subunit C: Pnuc_1049; NADH-quinone oxidoreductase subunit D: Pnuc_1048; NADH-quinone oxidoreductase subunit E: Pnuc_1047; NADH-quinone oxidoreductase subunit F: Pnuc_1046; NADH-quinone oxidoreductase subunit G: Pnuc_1045; NADH-quinone oxidoreductase subunit H: Pnuc_1044; NADH-quinone oxidoreductase subunit I: Pnuc_1043; NADH-quinone oxidoreductase subunit J: Pnuc_1042; NADH-quinone oxidoreductase subunit K: Pnuc_1041; NADH-quinone oxidoreductase subunit L: Pnuc_1040; NADH-quinone oxidoreductase subunit M: Pnuc_1039; NADH-quinone oxidoreductase subunit N: Pnuc_1038.
- D-Ribose 5-phosphate <=> 5-Phospho-alpha-D-ribose 1-diphosphate. ATP + D-Ribose 5-phosphate <=> AMP + 5-Phospho-alpha-D-ribose 1-diphosphate (R01049, EC 2.7.6.1). Catalysed by ribose-phosphate pyrophosphokinase: Pnuc_1920.
- Thiosulfate <=> Sulfate. Thiosulfate + 5 H2O + 8 Ferricytochrome c <=> 2 Sulfate + 8 Ferrocytochrome c + 10 H+ (R10151). Catalysed by L-cysteine S-thiosulfotransferase: Pnuc_0806; S-sulfosulfanyl-L-cysteine sulfohydrolase: Pnuc_0807; sulfane dehydrogenase subunit SoxC: Pnuc_0801; sulfur-oxidizing protein SoxY: Pnuc_1156; S-disulfanyl-L-cysteine oxidoreductase SoxD: Pnuc_0802.
- Hydrogen sulfide <=> Sulfur. Hydrogen sulfide + 2 Ferricytochrome c <=> Sulfur + 2 Ferrocytochrome c + 2 H+ (R09499, EC 1.8.2.3). Catalysed by sulfide dehydrogenase [flavocytochrome c] flavoprotein chain: Pnuc_0728; cytochrome subunit of sulfide dehydrogenase: Pnuc_0729.
- 2-Oxoadipate <=> Glutaryl-CoA. 2-Oxoadipate + CoA + NAD+ <=> Glutaryl-CoA + CO2 + NADH + H+ (R01933, EC 1.2.1.-). Catalysed by dihydrolipoyl dehydrogenase: Pnuc_0736, Pnuc_0842; 2-oxoglutarate dehydrogenase E2 component (dihydrolipoamide succinyltransferase): Pnuc_0841.
- Presqualene diphosphate <=> 4,4'-Diapophytoene. Presqualene diphosphate <=> 4,4'-Diapophytoene + Diphosphate (R09793, EC 2.5.1.96). Catalysed by 4,4'-diapophytoene synthase: Pnuc_0189.
- (3R)-3-Hydroxyoctadecanoyl-[acyl-carrier protein] <=> (2E)-Octadecenoyl-[acp]. (3R)-3-Hydroxyoctadecanoyl-[acyl-carrier protein] <=> (2E)-Octadecenoyl-[acp] + H2O (R07764, EC 2.3.1.-, 4.2.1.-). Catalysed by 3-hydroxyacyl-[acyl-carrier-protein] dehydratase: Pnuc_1440.
- (2E)-Octadecenoyl-[acp] <=> Octadecanoyl-[acyl-carrier protein]. (2E)-Octadecenoyl-[acp] + NADH + H+ <=> Octadecanoyl-[acyl-carrier protein] + NAD+ (R07765, EC 1.3.1.9). Catalysed by enoyl-[acyl-carrier protein] reductase I: Pnuc_1238.
- CoA <=> Acyl-carrier protein. CoA + Apo-[acyl-carrier protein] <=> Adenosine 3',5'-bisphosphate + Acyl-carrier protein (R01625, EC 2.7.8.7). Catalysed by holo-[acyl-carrier protein] synthase: Pnuc_0410.
- Acetyl-CoA <=> Malonyl-CoA. Malonyl-CoA <=> Acetyl-CoA + CO2 (R00233, EC 4.1.1.9). Catalysed by malonyl-CoA decarboxylase: Pnuc_0627.
- Acetoacetyl-CoA <=> Acetoacetate. Succinyl-CoA + Acetoacetate <=> Succinate + Acetoacetyl-CoA (R00410, EC 2.8.3.5). Catalysed by 3-oxoacid CoA-transferase subunit A: Pnuc_0825; 3-oxoacid CoA-transferase subunit B: Pnuc_0826.
- Acetoacetyl-CoA <=> (S)-3-Hydroxybutanoyl-CoA. (S)-3-Hydroxybutanoyl-CoA + NADP+ <=> Acetoacetyl-CoA + NADPH + H+ (R01976, EC 1.1.1.157). Catalysed by 3-hydroxybutyryl-CoA dehydrogenase: Pnuc_0471, Pnuc_0750.
- (R)-3-Hydroxybutanoyl-CoA <=> Poly-beta-hydroxybutyrate. n (R)-3-Hydroxybutanoyl-CoA <=> Poly-beta-hydroxybutyrate + n CoA (R04254, EC 2.3.1.304). Catalysed by poly[(R)-3-hydroxyalkanoate] polymerase subunit PhaC: Pnuc_0923.
- Propanoyl-CoA <=> (S)-Methylmalonyl-CoA. (S)-Methylmalonyl-CoA <=> Propanoyl-CoA + CO2 (R00923, EC 4.1.1.-). Catalysed by methylmalonyl-CoA decarboxylase: Pnuc_1611.
- Methylmalonate <=> (R)-Methylmalonyl-CoA. Methylmalonate + CoA + ATP <=> (R)-Methylmalonyl-CoA + AMP + Diphosphate (R03383, EC 6.2.1.-). Catalysed by malonyl-CoA/methylmalonyl-CoA synthetase: Pnuc_0631.
- 2,5-Dichloro-4-oxohex-2-enedioate <=> 2,5-Dichloro-carboxymethylenebut-2-en-4-olide. 2,5-Dichloro-carboxymethylenebut-2-en-4-olide + H2O <=> 2,5-Dichloro-4-oxohex-2-enedioate (R06835, EC 3.1.1.45). Catalysed by carboxymethylenebutenolidase: Pnuc_1710.
- Fumarate <=> L-Aspartate. L-Aspartate <=> Fumarate + Ammonia (R00490, EC 4.3.1.1). Catalysed by aspartate ammonia-lyase: Pnuc_1746.
- L-Glutamate <=> L-Glutamine. L-Glutamine + H2O <=> L-Glutamate + Ammonia (R00256, EC 6.3.5.5). Catalysed by carbamoyl-phosphate synthase large subunit: Pnuc_1018; carbamoyl-phosphate synthase small subunit: Pnuc_1019.
- L-Glutamate <=> D-Glutamate (R00260, EC 5.1.1.3). Catalysed by glutamate racemase: Pnuc_1140.
- 2-Oxoglutarate <=> L-Glutamate. 2 L-Glutamate + NADP+ <=> L-Glutamine + 2-Oxoglutarate + NADPH + H+ (R00114, EC 1.4.1.13). Catalysed by glutamate synthase (NADPH) large chain: Pnuc_0094; glutamate synthase (NADPH) small chain: Pnuc_0095.
- Glyoxylate <=> Glycolate. Glycolate + NADP+ <=> Glyoxylate + NADPH + H+ (R00465, EC 1.1.1.79). Catalysed by glyoxylate/hydroxypyruvate/2-ketogluconate reductase: Pnuc_0384.
- Glyoxylate <=> Glycolate. Glycolate + Acceptor <=> Glyoxylate + Reduced acceptor (R00476, EC 1.1.99.14). Catalysed by glycolate dehydrogenase FAD-linked subunit: Pnuc_1781; glycolate dehydrogenase FAD-binding subunit: Pnuc_1782; glycolate dehydrogenase iron-sulfur subunit: Pnuc_1783.
- L-Serine + Glyoxylate <=> Glycine + Hydroxypyruvate. L-Serine + Pyruvate <=> Hydroxypyruvate + L-Alanine (R00585, EC 2.6.1.51). Catalysed by alanine-glyoxylate transaminase / serine-glyoxylate transaminase / serine-pyruvate transaminase: Pnuc_0602.
- Pyruvate <=> (S)-Lactate. (S)-Lactate + 2 Ferricytochrome c <=> Pyruvate + 2 Ferrocytochrome c + 2 H+ (R00196, EC 1.1.2.3). Catalysed by L-lactate dehydrogenase (cytochrome): Pnuc_1371.
- Acetate <=> Acetyl adenylate. ATP + Acetate <=> Diphosphate + Acetyl adenylate (R00316, EC 6.2.1.1). Catalysed by acetyl-CoA synthetase: Pnuc_1138.
- Acetyl adenylate <=> Acetyl-CoA. Acetyl adenylate + CoA <=> AMP + Acetyl-CoA (R00236, EC 6.2.1.1). Catalysed by acetyl-CoA synthetase: Pnuc_1138.
- (S)-Lactate <=> Lactoyl-CoA. Lactoyl-CoA + Propanoate <=> (S)-Lactate + Propanoyl-CoA (R01449, EC 2.8.3.1). Catalysed by propionate CoA-transferase: Pnuc_1267.
- Pyruvate <=> Acetyl-CoA. Pyruvate + CoA + NAD+ <=> Acetyl-CoA + CO2 + NADH + H+ (R00209, EC 1.2.1.104). Catalysed by pyruvate dehydrogenase E1 component: Pnuc_1551; dihydrolipoyl dehydrogenase: Pnuc_0736, Pnuc_0842; pyruvate dehydrogenase E2 component (dihydrolipoyllysine-residue acetyltransferase): Pnuc_0735.
- Pyruvate <=> L-Cysteine. L-Cysteine + H2O <=> Hydrogen sulfide + Pyruvate + Ammonia (R00782, EC 4.4.1.13). Catalysed by cysteine-S-conjugate beta-lyase: Pnuc_1662.
- L-Cystine <=> Thiocysteine. L-Cystine + H2O <=> Pyruvate + Ammonia + Thiocysteine (R02408, EC 4.4.1.13). Catalysed by cysteine-S-conjugate beta-lyase: Pnuc_1662.
- D-Alanine <=> D-Alanyl-D-alanine. ATP + 2 D-Alanine <=> ADP + Orthophosphate + D-Alanyl-D-alanine (R01150, EC 6.3.2.4). Catalysed by D-alanine-D-alanine ligase: Pnuc_0169.
- Pyruvate <=> Acetate. Pyruvate + Ubiquinone + H2O <=> Acetate + Ubiquinol + CO2 (R03145, EC 1.2.5.1). Catalysed by pyruvate dehydrogenase (quinone): Pnuc_0553.
- L-Cysteine + [Enzyme]-cysteine <=> [Enzyme]-S-sulfanylcysteine. [Enzyme]-cysteine + L-Cysteine <=> [Enzyme]-S-sulfanylcysteine + L-Alanine (R07460, EC 2.8.1.7). Catalysed by cysteine desulfurase: Pnuc_1493.
- Phosphoenolpyruvate <=> Pyruvate. Nucleoside triphosphate + Pyruvate <=> NDP + Phosphoenolpyruvate (R02320, EC 2.7.1.40). Catalysed by pyruvate kinase: Pnuc_1816.
- Oxaloacetate <=> L-Aspartate. L-Aspartate + H2O + Oxygen <=> Oxaloacetate + Ammonia + Hydrogen peroxide (R00357, EC 1.4.3.16). Catalysed by L-aspartate oxidase: Pnuc_1106.
- Glyoxylate <=> Glycolate. Glycolate + NAD+ <=> Glyoxylate + NADH + H+ (R00717, EC 1.1.1.26). Catalysed by glyoxylate reductase: Pnuc_0592.
- 2-Oxoglutarate <=> Succinyl-CoA. 2-Oxoglutarate + CoA + NAD+ <=> Succinyl-CoA + CO2 + NADH + H+ (R08549, EC 1.2.1.105). Catalysed by 2-oxoglutarate dehydrogenase E1 component: Pnuc_0840; dihydrolipoyl dehydrogenase: Pnuc_0736, Pnuc_0842; 2-oxoglutarate dehydrogenase E2 component (dihydrolipoamide succinyltransferase): Pnuc_0841.
- (3S)-Citramalyl-CoA <=> (S)-2-Methylmalate. Succinyl-CoA + (S)-2-Methylmalate <=> Succinate + (3S)-Citramalyl-CoA (R03154, EC 2.8.3.22). Catalysed by itaconate CoA-transferase: Pnuc_1389.
- 2-Methylpropanoyl-CoA <=> 2-Methylprop-2-enoyl-CoA. 2-Methylpropanoyl-CoA + Acceptor <=> 2-Methylprop-2-enoyl-CoA + Reduced acceptor (R02661, EC 1.3.8.7). Catalysed by acyl-CoA dehydrogenase: Pnuc_1388.
- 2-Methylprop-2-enoyl-CoA <=> (S)-3-Hydroxyisobutyryl-CoA. 2-Methylprop-2-enoyl-CoA + H2O <=> (S)-3-Hydroxyisobutyryl-CoA (R04224, EC 4.2.1.17). Catalysed by enoyl-CoA hydratase: Pnuc_1558.
- (S)-3-Hydroxyisobutyrate <=> (S)-Methylmalonate semialdehyde. (S)-3-Hydroxyisobutyrate + NAD+ <=> (S)-Methylmalonate semialdehyde + NADH + H+ (R05066, EC 1.1.1.31). Catalysed by 3-hydroxyisobutyrate dehydrogenase: Pnuc_1557.
- (S)-Methylmalonate semialdehyde <=> Propanoyl-CoA. (S)-Methylmalonate semialdehyde + CoA + NAD+ <=> Propanoyl-CoA + CO2 + NADH + H+ (R00935, EC 1.2.1.27). Catalysed by malonate-semialdehyde dehydrogenase (acetylating) / methylmalonate-semialdehyde dehydrogenase: Pnuc_1035.
- 2-Phenylacetamide <=> Phenylacetic acid. 2-Phenylacetamide + H2O <=> Phenylacetic acid + Ammonia (R02540, EC 3.5.1.4). Catalysed by amidase: Pnuc_1184.
- 3-Fumarylpyruvate <=> Fumarate + Pyruvate. 3-Fumarylpyruvate + H2O <=> Fumarate + Pyruvate (R01085, EC 3.7.1.20). Catalysed by fumarylpyruvate hydrolase: Pnuc_1321.
- L-Phenylalanine <=> 2-Phenylacetamide. L-Phenylalanine + Oxygen <=> 2-Phenylacetamide + CO2 (R00698, EC 1.11.1.21). Catalysed by catalase-peroxidase: Pnuc_2044.
- 4-Coumaryl alcohol <=> p-Hydroxyphenyl lignin (R04007, EC 1.11.1.21). Catalysed by catalase-peroxidase: Pnuc_2044.
- Coniferyl alcohol <=> Guaiacyl lignin (R02596, EC 1.11.1.21). Catalysed by catalase-peroxidase: Pnuc_2044.
- Sinapyl alcohol <=> Syringyl lignin (R03919, EC 1.11.1.21). Catalysed by catalase-peroxidase: Pnuc_2044.
- Itaconate <=> Itaconyl-CoA. ATP + Itaconate + CoA <=> ADP + Orthophosphate + Itaconyl-CoA (R02404, EC 6.2.1.5). Catalysed by succinyl-CoA synthetase alpha subunit: Pnuc_1830; succinyl-CoA synthetase beta subunit: Pnuc_1831.
- Itaconate <=> Itaconyl-CoA. Succinyl-CoA + Itaconate <=> Succinate + Itaconyl-CoA (R02407, EC 2.8.3.-). Catalysed by itaconate CoA-transferase: Pnuc_1389.
- GTP <=> Guanosine 3'-diphosphate 5'-triphosphate. ATP + GTP <=> AMP + Guanosine 3'-diphosphate 5'-triphosphate (R00429, EC 2.7.6.5). Catalysed by GTP pyrophosphokinase: Pnuc_0828; GTP diphosphokinase / guanosine-3',5'-bis(diphosphate) 3'-diphosphatase: Pnuc_1076.
- Guanosine 3'-diphosphate 5'-triphosphate <=> Guanosine 3',5'-bis(diphosphate). Guanosine 3'-diphosphate 5'-triphosphate + H2O <=> Guanosine 3',5'-bis(diphosphate) + Orthophosphate (R03409, EC 3.6.1.11, 3.6.1.40). Catalysed by exopolyphosphatase / guanosine-5'-triphosphate,3'-diphosphate pyrophosphatase: Pnuc_1589.
- Guanosine 3',5'-bis(diphosphate) <=> GDP. Guanosine 3',5'-bis(diphosphate) + H2O <=> GDP + Diphosphate (R00336, EC 3.1.7.2). Catalysed by GTP diphosphokinase / guanosine-3',5'-bis(diphosphate) 3'-diphosphatase: Pnuc_1076.
- GDP <=> GTP. GTP + Pyruvate <=> GDP + Phosphoenolpyruvate (R00430, EC 2.7.1.40). Catalysed by pyruvate kinase: Pnuc_1816.
- Xanthosine 5'-phosphate <=> Xanthosine. Xanthosine 5'-phosphate + H2O <=> Xanthosine + Orthophosphate (R02719, EC 3.1.3.5). Catalysed by 5'-nucleotidase: Pnuc_1901; 5'/3'-nucleotidase: Pnuc_1299.
- Xanthosine <=> Xanthine. Xanthosine + Orthophosphate <=> Xanthine + alpha-D-Ribose 1-phosphate (R02297, EC 2.4.2.1). Catalysed by purine/pyrimidine-nucleoside phosphorylase: Pnuc_1752.
- dGTP <=> dGMP. dGTP + H2O <=> dGMP + Diphosphate (R01855, EC 3.6.1.-). Catalysed by XTP/dITP diphosphohydrolase: Pnuc_1081.
- Deoxyguanosine <=> dGMP. dGMP + H2O <=> Deoxyguanosine + Orthophosphate (R01968, EC 3.1.3.5). Catalysed by 5'-nucleotidase: Pnuc_1901; 5'/3'-nucleotidase: Pnuc_1299.
- Dihydrofolate <=> Folate. Dihydrofolate + NAD+ <=> Folate + NADH + H+ (R02235, EC 1.5.1.3). Catalysed by dihydrofolate reductase: Pnuc_0380.
- Folate <=> Tetrahydrofolate. Tetrahydrofolate + 2 NAD+ <=> Folate + 2 NADH + 2 H+ (R00937, EC 1.5.1.3). Catalysed by dihydrofolate reductase: Pnuc_0380.
- Tetrahydrofolate <=> 10-Formyltetrahydrofolate. 10-Formyltetrahydrofolate + H2O <=> Formate + Tetrahydrofolate (R00944, EC 3.5.1.10). Catalysed by formyltetrahydrofolate deformylase: Pnuc_1153.
- Folinic acid <=> 5,10-Methenyltetrahydrofolate. ATP + Folinic acid + H+ <=> ADP + Orthophosphate + 5,10-Methenyltetrahydrofolate (R02301, EC 6.3.3.2). Catalysed by 5-formyltetrahydrofolate cyclo-ligase: Pnuc_2000.
- Tetrahydrofolate <=> 5,10-Methenyltetrahydrofolate. 5'-Phosphoribosylglycinamide + 5,10-Methenyltetrahydrofolate + H2O <=> 5'-Phosphoribosyl-N-formylglycinamide + Tetrahydrofolate (R04326, EC 2.1.2.2). Catalysed by phosphoribosylglycinamide formyltransferase 1: Pnuc_1738.
- Folate <=> Tetrahydrofolate. Tetrahydrofolate + 2 NADP+ <=> Folate + 2 NADPH + 2 H+ (R00940, EC 1.5.1.3). Catalysed by dihydrofolate reductase: Pnuc_0380.
- Dihydrofolate <=> Folate. Dihydrofolate + NADP+ <=> Folate + NADPH + H+ (R02236, EC 1.5.1.3). Catalysed by dihydrofolate reductase: Pnuc_0380.
- Sulfite <=> Sulfate. Sulfite + H2O + 2 Ferricytochrome c <=> Sulfate + 2 Ferrocytochrome c + 2 H+ (R00528, EC 1.8.2.1). Catalysed by sulfite dehydrogenase (cytochrome) subunit A: Pnuc_1487.
- P1,P4-Bis(5'-adenosyl)tetraphosphate <=> ADP. P1,P4-Bis(5'-adenosyl)tetraphosphate + H2O <=> 2 ADP (R00125, EC 3.6.1.41). Catalysed by bis(5'-nucleosyl)-tetraphosphatase (symmetrical): Pnuc_0240.
- AMP <=> Adenine. AMP + H2O <=> Adenine + D-Ribose 5-phosphate (R00182, EC 3.2.2.4). Catalysed by pyrimidine/purine-5'-nucleotide nucleosidase: Pnuc_1359.
- AMP <=> Adenosine. ATP + Adenosine <=> ADP + AMP (R00185, EC 2.7.1.20). Catalysed by adenosine kinase: Pnuc_0207.
- Adenosine <=> Adenine. Adenosine + Orthophosphate <=> Adenine + alpha-D-Ribose 1-phosphate (R01561, EC 2.4.2.1). Catalysed by purine-nucleoside/S-methyl-5'-thioadenosine phosphorylase / adenosine deaminase: Pnuc_0922; purine/pyrimidine-nucleoside phosphorylase: Pnuc_1752.
- AMP <=> Adenine. AMP + Diphosphate <=> Adenine + 5-Phospho-alpha-D-ribose 1-diphosphate (R00190, EC 2.4.2.7). Catalysed by adenine phosphoribosyltransferase: Pnuc_0881.
- dATP <=> dADP. dATP + Pyruvate <=> dADP + Phosphoenolpyruvate (R01138, EC 2.7.1.40). Catalysed by pyruvate kinase: Pnuc_1816.
- dADP <=> dAMP. ATP + dAMP <=> ADP + dADP (R01547, EC 2.7.4.3). Catalysed by adenylate kinase: Pnuc_0281.
- dAMP <=> Deoxyadenosine. dAMP + H2O <=> Deoxyadenosine + Orthophosphate (R02088, EC 3.1.3.5). Catalysed by 5'-nucleotidase: Pnuc_1901; 5'/3'-nucleotidase: Pnuc_1299.
- Cob(I)yrinate a,c diamide <=> Adenosyl cobyrinate a,c diamide. Cob(I)yrinate a,c diamide + ATP <=> Adenosyl cobyrinate a,c diamide + Triphosphate (R05220, EC 2.5.1.17). Catalysed by cob(I)alamin adenosyltransferase: Pnuc_1780.
- 1-(5'-Phosphoribosyl)-5-amino-4-imidazolecarboxamide <=> 5-Amino-4-imidazolecarboxyamide. 1-(5'-Phosphoribosyl)-5-amino-4-imidazolecarboxamide + Diphosphate <=> 5-Amino-4-imidazolecarboxyamide + 5-Phospho-alpha-D-ribose 1-diphosphate (R04378, EC 2.4.2.7). Catalysed by adenine phosphoribosyltransferase: Pnuc_0881.
- Dimethylallyl diphosphate <=> tRNA containing 6-isopentenyladenosine. Dimethylallyl diphosphate + tRNA adenine <=> Diphosphate + tRNA containing 6-isopentenyladenosine (R01122, EC 2.5.1.75). Catalysed by tRNA dimethylallyltransferase: Pnuc_1760.
- 3-Methyl-2-oxobutanoic acid <=> L-Valine. L-Valine + Pyruvate <=> 3-Methyl-2-oxobutanoic acid + L-Alanine (R01215, EC 2.6.1.66). Catalysed by alanine-synthesizing transaminase: Pnuc_0437.
- D-Fructose 1-phosphate <=> Glycerone phosphate. D-Fructose 1-phosphate <=> Glycerone phosphate + D-Glyceraldehyde (R02568, EC 4.1.2.13). Catalysed by fructose-bisphosphate aldolase, class II: Pnuc_1815.
- D-Mannose <=> D-Mannose 6-phosphate. Protein N(pi)-phospho-L-histidine + D-Mannose <=> Protein histidine + D-Mannose 6-phosphate (R02630, EC 2.7.1.191). Catalysed by mannose PTS system EIIA component: Pnuc_1953.
- CTP <=> CMP. CTP + H2O <=> CMP + Diphosphate (R00515, EC 3.6.1.-). Catalysed by nucleoside triphosphate pyrophosphatase: Pnuc_0612.
- CMP <=> Cytosine. CMP + H2O <=> Cytosine + D-Ribose 5-phosphate (R00510, EC 3.2.2.10). Catalysed by pyrimidine/purine-5'-nucleotide nucleosidase: Pnuc_1359.
- CMP <=> Cytidine. CMP + H2O <=> Cytidine + Orthophosphate (R00511, EC 3.1.3.5). Catalysed by 5'-nucleotidase: Pnuc_1901; 5'/3'-nucleotidase: Pnuc_1299.
- Cytidine <=> Cytosine. Cytidine + Orthophosphate <=> Cytosine + alpha-D-Ribose 1-phosphate (R02296, EC 2.4.2.2). Catalysed by purine/pyrimidine-nucleoside phosphorylase: Pnuc_1752.
- CDP <=> CMP. ATP + CMP <=> ADP + CDP (R00512, EC 2.7.4.25). Catalysed by CMP/dCMP kinase: Pnuc_0499.
- dCTP <=> dUTP. dCTP + H2O <=> dUTP + Ammonia (R02325, EC 3.5.4.13). Catalysed by dCTP deaminase: Pnuc_0649.
- dUDP <=> dUMP. ATP + dUMP <=> ADP + dUDP (R02098, EC 2.7.4.9). Catalysed by dTMP kinase: Pnuc_0966.
- L-Serine <=> 5,10-Methylenetetrahydromethanopterin. L-Serine + 5,6,7,8-Tetrahydromethanopterin <=> 5,10-Methylenetetrahydromethanopterin + Glycine + H2O (R09099, EC 2.1.2.1). Catalysed by glycine hydroxymethyltransferase: Pnuc_0279.
- N-Acetyl-D-glucosamine <=> N-Acetyl-alpha-D-glucosamine 1-phosphate. N-Acetyl-D-glucosamine + ATP <=> N-Acetyl-alpha-D-glucosamine 1-phosphate + ADP (R08968, EC 2.7.1.162, 2.7.1.-). Catalysed by N-acetylmuramate 1-kinase: Pnuc_1871.
- Chitobiose <=> N-Acetyl-D-glucosamine. Chitobiose + H2O <=> 2 N-Acetyl-D-glucosamine (R00022, EC 3.2.1.52). Catalysed by beta-N-acetylhexosaminidase: Pnuc_0411.
- Uroporphyrinogen I <=> Coproporphyrinogen I. Uroporphyrinogen I <=> Coproporphyrinogen I + 4 CO2 (R04972, EC 4.1.1.37). Catalysed by uroporphyrinogen decarboxylase: Pnuc_0028.
- Heme <=> Heme O. Heme + H2O + trans,trans-Farnesyl diphosphate <=> Heme O + Diphosphate (R07411, EC 2.5.1.141). Catalysed by heme o synthase: Pnuc_1931.
- Heme O <=> Heme A. Heme O + H2O + 2 Acceptor <=> Heme A + 2 Reduced acceptor (R07412, EC 1.17.99.9). Catalysed by heme a synthase: Pnuc_1932.
- Hydroxyproline <=> L-1-Pyrroline-3-hydroxy-5-carboxylate. Hydroxyproline + NAD+ <=> L-1-Pyrroline-3-hydroxy-5-carboxylate + NADH + H+ (R03291, EC 1.5.1.2). Catalysed by pyrroline-5-carboxylate reductase: Pnuc_1785.
- Hydroxyproline <=> L-1-Pyrroline-3-hydroxy-5-carboxylate. Hydroxyproline + NADP+ <=> L-1-Pyrroline-3-hydroxy-5-carboxylate + NADPH + H+ (R03293, EC 1.5.1.2). Catalysed by pyrroline-5-carboxylate reductase: Pnuc_1785.
- alpha-D-Ribose 1-phosphate <=> D-Ribose 5-phosphate (R01057, EC 5.4.2.2). Catalysed by phosphomannomutase / phosphoglucomutase: Pnuc_1092.
- UMP <=> UTP. UTP + H2O <=> UMP + Diphosphate (R00662, EC 3.6.1.-). Catalysed by nucleoside triphosphate pyrophosphatase: Pnuc_0612.
- UMP <=> Uridine. UMP + H2O <=> Uridine + Orthophosphate (R00963, EC 3.1.3.5). Catalysed by 5'-nucleotidase: Pnuc_1901; 5'/3'-nucleotidase: Pnuc_1299.
- UMP <=> Uracil. UMP + Diphosphate <=> Uracil + 5-Phospho-alpha-D-ribose 1-diphosphate (R00966, EC 2.4.2.9). Catalysed by pyrimidine operon attenuation protein / uracil phosphoribosyltransferase: Pnuc_0245.
- UMP <=> Uracil. UMP + H2O <=> Uracil + D-Ribose 5-phosphate (R12955, EC 3.2.2.10). Catalysed by pyrimidine/purine-5'-nucleotide nucleosidase: Pnuc_1359.
- Thiamin diphosphate <=> Thiamin monophosphate. Thiamin diphosphate + H2O <=> Thiamin monophosphate + Orthophosphate (R00615, EC 3.6.1.-). Catalysed by ribosome biogenesis GTPase / thiamine phosphate phosphatase: Pnuc_0523.
- Thiamin diphosphate <=> Thiamin triphosphate. Thiamin diphosphate + ADP <=> Thiamin triphosphate + AMP (R11319, EC 2.7.4.3). Catalysed by adenylate kinase: Pnuc_0281.
- Inositol 1-phosphate <=> myo-Inositol. Inositol 1-phosphate + H2O <=> myo-Inositol + Orthophosphate (R01185, EC 3.1.3.25). Catalysed by myo-inositol-1(or 4)-monophosphatase: Pnuc_0854.
- 2-Polyprenyl-6-methoxyphenol <=> 2-Polyprenyl-6-methoxy-1,4-benzoquinone. 2-Polyprenyl-6-methoxyphenol + Oxygen <=> 2-Polyprenyl-6-methoxy-1,4-benzoquinone + H2O (R08773, EC 1.14.13.-). Catalysed by 2-octaprenyl-6-methoxyphenol hydroxylase: Pnuc_1874.
- 2-Polyprenyl-6-methoxy-1,4-benzoquinone <=> 2-Polyprenyl-3-methyl-6-methoxy-1,4-benzoquinone. 2-Polyprenyl-6-methoxy-1,4-benzoquinone + S-Adenosyl-L-methionine <=> 2-Polyprenyl-3-methyl-6-methoxy-1,4-benzoquinone + S-Adenosyl-L-homocysteine (R08774). Catalysed by demethylmenaquinone methyltransferase / 2-methoxy-6-polyprenyl-1,4-benzoquinol methylase: Pnuc_1897.
- 2-Polyprenyl-3-methyl-6-methoxy-1,4-benzoquinone <=> 2-Polyprenyl-3-methyl-5-hydroxy-6-methoxy-1,4-benzoquinone. 2-Polyprenyl-3-methyl-6-methoxy-1,4-benzoquinone + Reduced acceptor + Oxygen <=> 2-Polyprenyl-3-methyl-5-hydroxy-6-methoxy-1,4-benzoquinone + Acceptor + H2O (R08775, EC 1.14.13.-). Catalysed by 3-demethoxyubiquinol 3-hydroxylase: Pnuc_0157.
- Links Ubiquinol and Ubiquinone. 2 Ubiquinol + Oxygen + 4 H+ <=> 2 Ubiquinone + 2 H2O + 4 H+ (R11325, EC 7.1.1.7). Catalysed by cytochrome bd ubiquinol oxidase subunit I: Pnuc_1615; cytochrome bd ubiquinol oxidase subunit II: Pnuc_1614.
- meso-2,6-Diaminoheptanedioate <=> UDP-N-acetylmuramoyl-L-alanyl-gamma-D-glutamyl-meso-2,6-diaminopimelate. ATP + UDP-N-acetylmuramoyl-L-alanyl-D-glutamate + meso-2,6-Diaminoheptanedioate <=> ADP + Orthophosphate + UDP-N-acetylmuramoyl-L-alanyl-gamma-D-glutamyl-meso-2,6-diaminopimelate (R02788, EC 6.3.2.13). Catalysed by UDP-N-acetylmuramoyl-L-alanyl-D-glutamate--2,6-diaminopimelate ligase: Pnuc_0162.
